A KEGG organism pathway
Organism: Pseudomonas aeruginosa NCGM 1900 (Prokaryotes > Bacteria > other Gammaproteobacteria > Pseudomonas)
The steps and any description are KEGG's general ones. This genome's genes are matched to them by orthology.

Reactions
  Daidzin => Daidzein. Daidzin + H2O <=> Daidzein + beta-D-Glucose (R13051, EC 3.2.1.21). Catalysed by beta-glucosidase: bglX (NCGM1900_4840); beta-glucosidase: NCGM1900_5673.
  Genistin => Genistein. Genistin + H2O <=> Genistein + beta-D-Glucose (R13052, EC 3.2.1.21). Catalysed by beta-glucosidase: bglX; beta-glucosidase: NCGM1900_5673.
  Isoquercitrin => Quercetin. Isoquercitrin + H2O <=> Quercetin + beta-D-Glucose (R13065, EC 3.2.1.21). Catalysed by beta-glucosidase: bglX; beta-glucosidase: NCGM1900_5673.
  Naringenin 7-O-beta-D-glucoside => Naringenin. Naringenin 7-O-beta-D-glucoside + H2O <=> Naringenin + beta-D-Glucose (R13081, EC 3.2.1.21). Catalysed by beta-glucosidase: bglX; beta-glucosidase: NCGM1900_5673.

This pathway is Degradation of flavonoids - Pseudomonas aeruginosa NCGM 1900.
KEGG pathway paeb00946
Class: Metabolism > Biosynthesis of other secondary metabolites

Flavonoids are polyphenolic compounds with the C6-C3-C6 skeleton structure. Natural flavonoids, including their O-glycoside and C-glycoside forms, are synthesized as plant secondary metabolites and thus ubiquitously found in foods of plant origin. Because of the potential health benefits of dietary flavonoids, there has been much interest in characterizing the involvement of gut microbiome and identifying key metabolites and their interactions. For example, equol metabolized from soy products is known to have estrogenic activity.
